# Glutathione metabolism - Francisella tularensis subsp. mediasiatica FSC147
KEGG pathway ftm00480
Organism: Francisella tularensis subsp. mediasiatica FSC147 (Prokaryotes > Bacteria > other Gammaproteobacteria > Francisella)
Derived from the reference map by orthology, which does not show that the pathway is active here.
Class: Metabolism > Metabolism of other amino acids

## Glutathione biosynthesis, glutamate => glutathione (module M00118, complete in this genome)
1. L-Glutamate => gamma-L-Glutamyl-L-cysteine. ATP + L-Glutamate + L-Cysteine <=> ADP + Orthophosphate + gamma-L-Glutamyl-L-cysteine (R00894, EC 6.3.2.2). Catalysed by glutamate---cysteine ligase: gshA (FTM_0289).
2. gamma-L-Glutamyl-L-cysteine => Glutathione. ATP + gamma-L-Glutamyl-L-cysteine + Glycine <=> ADP + Orthophosphate + Glutathione (R00497, EC 6.3.2.3). Catalysed by glutathione synthase: gshB (FTM_0884).

## Further reactions
- NADPH + Glutathione disulfide => NADP+ + Glutathione. 2 Glutathione + NADP+ <=> Glutathione disulfide + NADPH + H+ (R00115, EC 1.8.1.7). Catalysed by glutathione reductase (NADPH): gor (FTM_0994).
- Glutathione => Glutathione disulfide. Hydrogen peroxide + 2 Glutathione <=> Glutathione disulfide + 2 H2O (R00274, EC 1.11.1.9). Catalysed by glutathione peroxidase: FTM_0749.
- Glutathione => Cys-Gly + L-Glutamate. Glutathione + H2O <=> Cys-Gly + L-Glutamate (R00494, EC 3.4.19.13). Catalysed by gamma-glutamyltranspeptidase / glutathione hydrolase: ggt (FTM_0808).
- Cys-Gly => Glycine + L-Cysteine. Cys-Gly + H2O <=> L-Cysteine + Glycine (R00899, EC 3.4.11.1, 3.4.11.2). Catalysed by leucyl aminopeptidase: pepB (FTM_1238), pepA (FTM_1331); aminopeptidase N: pepN (FTM_1742).
- Glutathione + L-Amino acid => (5-L-Glutamyl)-L-amino acid + Cys-Gly. Glutathione + L-Amino acid <=> Cys-Gly + (5-L-Glutamyl)-L-amino acid (R01262, EC 2.3.2.2). Catalysed by gamma-glutamyltranspeptidase / glutathione hydrolase: ggt.
- R-S-Glutathione => R-S-Cysteinylglycine + L-Glutamate. R-S-Glutathione + H2O <=> R-S-Cysteinylglycine + L-Glutamate (R03916, EC 2.3.2.2). Catalysed by gamma-glutamyltranspeptidase / glutathione hydrolase: ggt.
- R-S-Cysteinylglycine => S-Substituted L-cysteine + Glycine. R-S-Cysteinylglycine + H2O <=> S-Substituted L-cysteine + Glycine (R04951, EC 3.4.11.1, 3.4.11.2). Catalysed by leucyl aminopeptidase: pepB, pepA; aminopeptidase N: pepN.
- NADP+ => NADPH. Isocitrate + NADP+ <=> 2-Oxoglutarate + CO2 + NADPH + H+ (R00267, EC 1.1.1.42). Catalysed by isocitrate dehydrogenase: icd (FTM_0372).
- Putrescine => Spermidine. S-Adenosylmethioninamine + Putrescine <=> 5'-Methylthioadenosine + Spermidine (R01920, EC 2.5.1.16). Catalysed by spermidine synthase: FTM_0586.
- Cadaverine => Aminopropylcadaverine. S-Adenosylmethioninamine + Cadaverine <=> 5'-Methylthioadenosine + Aminopropylcadaverine (R08359, EC 2.5.1.16). Catalysed by spermidine synthase: FTM_0586.

## Modules complete in this genome
- Glutathione biosynthesis, glutamate => glutathione (M00118)
